One subsystem of Bacteroides_uniformis (ChildrenGutMicrobialGEMs), a genome-scale metabolic model of Bacteroides uniformis: 7 reactions.

- H2O + L-Tryptophan => Pyruvate + NH3 + indol in the cyrosol. L-Tryotophan indole-lyase (deaminating) (EC 4.1.99.1), no gene assigned.
- O2 + L-Tryptophan => N-Formylkynurenine in the cyrosol. L-tryptophan:oxygen 2,3-oxidoreductase (decyclizing) (EC 1.13.11.11), encoded by unknown gene.
- H2O + N-Formylkynurenine => H+ + Formate + L-Kynurenine in the cyrosol. N-Formyl-L-kynurenine amidohydrolase (EC 3.5.1.9), encoded by unknown gene.
- H+ + NADPH + O2 + L-Kynurenine => H2O + NADP + 3-Hydroxy-L-kynurenine in the cyrosol. L-Kynurenine,NADPH:oxygen oxidoreductase (3-hydroxylating) (EC 1.14.13.9), encoded by unknown gene.
- H2O + 3-Hydroxy-L-kynurenine => H+ + L-Alanine + 3-Hydroxyanthranilate in the cyrosol. 3-Hydroxy-L-kynurenine hydrolase (EC 3.7.1.3), encoded by unknown gene.
- O2 + 3-Hydroxyanthranilate => H+ + 2-Amino-3-carboxymuconate semialdehyde in the cyrosol. 3-Hydroxyanthranilate:oxygen 3,4-oxidoreductase (decyclizing) (EC 1.13.11.6), encoded by unknown gene.
- 2-Amino-3-carboxymuconate semialdehyde => H2O + Quinolinate in the cyrosol. rxn02989, encoded by unknown gene.

Subsystem: Tryptophan metabolism